KBase model GCF_001543265.1: Thiamine metabolism
Organism: Pseudomonas fragi
6 reactions and 5 genes.
The model file names no subsystems; reactions are grouped by the subsystem or pathway that their identifiers have in BiGG, VMH, KEGG or MetaCyc, so a group may be only a fragment of its pathway.

- ATP + Toxopyrimidine <-> ADP + H+ + 4-Amino-5-phosphomethyl-2-methylpyrimidine in the cytosol. ATP:4-amino-5-hydroxymethyl-2-methylpyrimidine 5-phosphotransferase (EC 2.7.1.49), encoded by AV641_RS03080.
- ATP + H+ + 4-Amino-5-phosphomethyl-2-methylpyrimidine <-> ADP + 4-Amino-2-methyl-5-diphosphomethylpyrimidine in the cytosol. ATP:4-amino-2-methyl-5-phosphomethylpyrimidine phosphotransferase (EC 2.7.4.7), encoded by AV641_RS03080.
- 4-Methyl-5--2-phosphoethyl-thiazole + 4-Amino-2-methyl-5-diphosphomethylpyrimidine <-> PPi + Thiamine phosphate in the cytosol. 2-methyl-4-amino-5-hydroxymethylpyrimidine-diphosphate:4-methyl-5-(2-phosphoethyl)-thiazole 2-methyl-4-aminopyridine-5-methenyltransferase (EC 2.5.1.3), encoded by AV641_RS03075.
- ATP + H+ + Thiamine phosphate <-> ADP + TPP in the cytosol. ATP:thiamin-phosphate phosphotransferase (EC 2.7.4.16), encoded by AV641_RS02790.
- Glycine -> 3 H+ + Iminoglycine in the cytosol. glycine oxidase (EC 1.4.3.19), encoded by AV641_RS03675.
- Pyruvate + H+ + Glyceraldehyde3-phosphate -> CO2 + 1-deoxy-D-xylulose5-phosphate in the cytosol. 1-Deoxy-D-xylulose-5-phosphate pyruvate-lyase (carboxylating) (EC 2.2.1.7), encoded by AV641_RS02815.

Genes: AV641_RS03075, AV641_RS03080, AV641_RS03675, AV641_RS02815, AV641_RS02790